One subsystem of C_symbiosum (DriesClose/Validation-PaRMMoSaHN), a genome-scale metabolic model of an organism or community that the file does not name: 6 reactions and 2 genes.

reaction | equation | compartment | EC | gene rule | PMID
Nicotinate-nucleotide:dimethylbenzimidazole phospho-D-ribosyltransferase | Nicotinate ribonucleotide + Dimethylbenzimidazole ⇌ H+ + Niacin + alpha-Ribazole 5'-phosphate | cytosol | 2.4.2.21 | NOEMGP_03145 | -
alpha-ribazole 5-phosphate phosphatase | H2O + alpha-Ribazole 5'-phosphate → Phosphate + alpha-Ribazole | cytosol | 3.1.3.73 | - | -
Adenosylcobalamin 5'-phosphate synthase | alpha-Ribazole + Adenosylcobinamide-GDP ⇌ H+ + GMP + Calomide | cytosol | 2.7.8.26 | NOEMGP_03135 | -
Nicotinate-nucleotide 5-hydroxybenzimidazole phosphoribosyltransferase | Nicotinate ribonucleotide + 5-hydroxybenzimidazole → H+ + Niacin + N1-(5-Phospho-alpha-D-ribosyl)-5-hydroxybenzimidazole | cytosol | 2.4.2.21 | NOEMGP_03145 | -
adenosylcobinamide-GDP ribazoletransferase | Adenosylcobinamide-GDP + N1-(5-Phospho-alpha-D-ribosyl)-5-hydroxybenzimidazole → H+ + GMP + Coalpha-[alpha-(5-hydroxybenzimidazolyl)]-Cobeta-adenosylcobamide 5'-phosphate | cytosol | 2.7.8.26 | NOEMGP_03135 | -
adenosylcobalamin/?-ribazole phosphatase | H2O + Coalpha-[alpha-(5-hydroxybenzimidazolyl)]-Cobeta-adenosylcobamide 5'-phosphate → Phosphate + Coalpha-[alpha-(5-hydroxybenzimidazolyl)]-Cobeta-adenosylcobamide | cytosol | 3.1.3.73 | - | -

Genes: NOEMGP_03145, NOEMGP_03135

Subsystem: 5-methylbenzimidazolyl adenosylcobamide biosynthesis from adenosylcobinamide-GDP